Lactobacillus_SEED_model (Devlin-Moyer/macaw): Drug metabolism - cytochrome P450
Organism: an organism or community that the file does not name
3 reactions and 5 genes.
The model file names no subsystems; reactions are grouped by the subsystem or pathway that their identifiers have in BiGG, VMH, KEGG or MetaCyc, so a group may be only a fragment of its pathway.

1. 4-hydroxy-5-phenyltetrahydro-1,3-oxazin-2-one:NAD+ oxidoreductase, EC 1.1.1.1
   NAD + 4-Hydroxy-5-phenyltetrahydro-1,3-oxazin-2-one <=> NADH + H+ + 5-Phenyl-1,3-oxazinane-2,4-dione  (cytosol_0)
   Genes: NC_004567.2_prot_YP_004888365.1_272 or NC_004567.2_prot_YP_004889483.1_1378 or NC_004567.2_prot_YP_004891130.1_2992 or NC_004567.2_prot_YP_004890476.1_2362 or NC_004567.2_prot_YP_004890618.1_2496

2. alcophosphamide:NAD+ oxidoreductase, EC 1.1.1.1
   NADH + H+ + Aldophosphamide <=> NAD + Alcophosphamide  (cytosol_0)
   Genes: NC_004567.2_prot_YP_004890476.1_2362 or NC_004567.2_prot_YP_004891130.1_2992 or NC_004567.2_prot_YP_004889483.1_1378 or NC_004567.2_prot_YP_004888365.1_272 or NC_004567.2_prot_YP_004890618.1_2496

3. 2-phenyl-1,3-propanediol monocarbamate:NAD+ oxidoreductase, EC 1.1.1.1
   NAD + 2-Phenyl-1,3-propanediol monocarbamate <=> NADH + H+ + 3-Carbamoyl-2-phenylpropionaldehyde  (cytosol_0)
   Genes: NC_004567.2_prot_YP_004890618.1_2496 or NC_004567.2_prot_YP_004891130.1_2992 or NC_004567.2_prot_YP_004890476.1_2362 or NC_004567.2_prot_YP_004889483.1_1378 or NC_004567.2_prot_YP_004888365.1_272